One subsystem of AGORA 1.03 Lactobacillus brevis ATCC 367, a genome-scale metabolic model of Lactobacillus brevis ATCC 367: 6 reactions and 1 gene.

reaction | equation | compartment | EC | gene rule | PMID
4-hydroxythreonine-4-phosphate dehydrogenase | 2-Amino-3-oxo-4-phosphonooxybutyrate + H+ -> 3-Amino-2-oxopropyl phosphate + CO2 | cytosol | - | - | -
Erythrose 4-phosphate dehydrogenase | D-Erythrose 4-phosphate + H2O + NAD+ <-> 4-Phospho-D-erythronate + 2 H+ + NADH | cytosol | 1.2.1.72 | 387344.13.peg.639 | -
Pyridoxal Kinase | ATP + Pyridoxal -> ADP + H+ + Pyridoxal 5-phosphate | cytosol | 2.7.1.35 | - | -
Pyridoxine Kinase | ATP + Pyridoxine -> ADP + H+ + Pyridoxine 5-phosphate | cytosol | 2.7.1.35 | - | -
Pyridoxine 5-Phosphate Oxidase | O2 + Pyridoxine 5-phosphate -> Hydrogen peroxide + Pyridoxal 5-phosphate | cytosol | - | - | -
pyridoxine 5-phosphate oxidase (anaerboic | NAD+ + Pyridoxine 5-phosphate -> H+ + NADH + Pyridoxal 5-phosphate | cytosol | - | - | -

Subsystem: Vitamin B6 metabolism